AGORA2 Escherichia coli 6 0172: Citric acid cycle
Organism: Escherichia coli 6 0172
24 reactions and 35 genes.

- Citrate ⇌ cis-Aconitate + H2O in the cytosol. aconitase (half-reaction A, Citrate hydro-lyase) (EC 4.2.1.3), encoded by BC30_RS23385 or (BC30_RS15510 and BC30_RS15510).
- cis-Aconitate + H2O ⇌ Isocitrate in the cytosol. aconitase (half-reaction B, Isocitrate hydro-lyase) (EC 4.2.1.3), encoded by BC30_RS23385 or (BC30_RS15510 and BC30_RS15510).
- Isocitrate + NAD+ → 2-Oxoglutarate + CO2 + NADH in the cytosol. isocitrate dehydrogenase NAD irreversible, no gene assigned.
- 2-Oxoglutarate + H+ + Thiamine diphosphate → 3-Carboxy-1-hydroxypropyl-ThPP + CO2 in the cytosol. 2-oxoglutarate dehydrogenase (EC 1.2.4.2), encoded by 1005455.3.245_13.peg or 1005455.3.918_11.peg or 1005455.3.919_12.peg.
- 3-Carboxy-1-hydroxypropyl-ThPP + lipoamide ⇌ S-Succinyldihydrolipoamide + Thiamine diphosphate in the cytosol. 3-Carboxy-1-hydroxypropyl-ThPP:lipoamide (EC 1.2.4.2), encoded by 1005455.3.245_13.peg or 1005455.3.918_11.peg or 1005455.3.919_12.peg.
- Isocitrate + NADP+ → 2-Oxoglutarate + CO2 + NADPH in the cytosol. Isocitrate Dehydrogenase (NADP) (EC 1.1.1.42), encoded by 1005455.3.1730_7.peg.
- Isocitrate → glyoxylate + Succinate in the cytosol. Isocitrate lyase (EC 4.1.3.1), encoded by 1005455.3.5092_41.peg.
- FAD + Succinate → FADH2 + Fumarate in the cytosol. succinate dehydrogenase, no gene assigned.
- Fumarate + Menaquinol 8 → Menaquinone 8 + Succinate in the cytosol. fumarate reductase (EC 1.3.99.1), encoded by 1005455.3.5255_24.peg.
- Menaquinone 8 + Succinate → Fumarate + Menaquinol 8 in the cytosol. succinate dehydrogenase (irreversible) (menaquinone8), encoded by 1005455.3.913_29.peg or 1005455.3.914_33.peg.
- 2-Demethylmenaquinol 8 + Fumarate → 2-Demethylmenaquinone 8 + Succinate in the cytosol. fumarate reductase (EC 1.3.99.1), encoded by 1005455.3.5255_24.peg.
- Ubiquinone-8 + Succinate → Fumarate + Ubiquinol-8 in the cytosol. succinate dehydrogenase (irreversible) (EC 1.3.5.2), encoded by 1005455.3.913_29.peg or 1005455.3.914_33.peg.
- Fumarate + Ubiquinol-8 → Ubiquinone-8 + Succinate in the cytosol. fumarate reductase (EC 1.3.99.1), no gene assigned.
- ATP + CoA + Succinate ⇌ ADP + phosphate + Succinyl-CoA in the cytosol. succinyl-CoA synthetase (ADP-forming) (EC 6.2.1.5), encoded by 1005455.3.920_21.peg or 1005455.3.921_20.peg.
- dihydrolipoamide + Succinyl-CoA → S-Succinyldihydrolipoamide + CoA in the cytosol. succinyl-CoA:enzyme N6-(dihydrolipoyl)lysine S-succinyltransferase, irreversible, encoded by 1005455.3.245_13.peg or 1005455.3.918_11.peg or 1005455.3.919_12.peg.
- Fumarate + H2O ⇌ L-malate in the cytosol. Fumarase (EC 4.2.1.2), encoded by 1005455.3.2327_36.peg or 1005455.3.2328_34.peg or 1005455.3.5221_35.peg or 1005455.3.5240_36.peg or 1005455.3.925_37.peg.
- FAD + L-malate → FADH2 + Oxaloacetate in the cytosol. (S)-Malate:FAD oxidoreductase, irreversible, encoded by BC30_RS10420 or WP_000758066.1.
- L-malate + NAD+ ⇌ H+ + NADH + Oxaloacetate in the cytosol. Malate Dehydrogenase (EC 1.1.1.299, 1.1.1.37), encoded by 1005455.3.4220_38.peg.
- ITP(3-) + Oxaloacetate → CO2 + IDP(3-) + Phosphoenolpyruvate in the cytosol. ITP oxaloacetate carboxy lyase adding ITP phosphoenolpyruvate forming, irreversible, encoded by BC30_RS03295.
- Citrate + CoA + H+ ⇌ Acetyl-CoA + H2O + Oxaloacetate in the cytosol. Oxaloacetate synthase, reversible (EC 2.3.3.1, 2.3.3.3, 4.1.3.7), encoded by 1005455.3.910.peg.
- ATP + Oxaloacetate → ADP + CO2 + Phosphoenolpyruvate in the cytosol. phosphoenolpyruvate carboxykinase (EC 4.1.1.49), encoded by BC30_RS04615.
- L-malate + NAD+ → CO2 + NADH + Pyruvate in the cytosol. malic enzyme (NAD) (EC 1.1.1.38), encoded by WP_000433455.1 or BC30_RS14640.
- Citrate → Acetate + Oxaloacetate in the cytosol. Citrate Lyase (EC 4.1.3.6), encoded by BC30_RS20885 or BC30_RS20890 or BC30_RS20880.
- FADH2 + Ubiquinone-8 ⇌ FAD + Ubiquinol-8 in the cytosol. succinate dehyrdogenase (EC 1.3.99.1), encoded by ((BC30_RS00555 or BC30_RS20425) and (BC30_RS00550 or BC30_RS20430 or WP_000775540.1)) or BC30_RS0125075 or BC30_RS20435.

Genes: 1005455.3.245_13.peg, 1005455.3.918_11.peg, 1005455.3.919_12.peg, BC30_RS23385, BC30_RS15510, BC30_RS20885, BC30_RS20890, BC30_RS20880, 1005455.3.5255_24.peg, 1005455.3.2327_36.peg, 1005455.3.2328_34.peg, 1005455.3.5221_35.peg, 1005455.3.5240_36.peg, 1005455.3.925_37.peg, 1005455.3.1730_7.peg, 1005455.3.5092_41.peg, BC30_RS10420, WP_000758066.1, 1005455.3.4220_38.peg, WP_000433455.1, BC30_RS14640, BC30_RS03295, 1005455.3.910.peg, BC30_RS04615, BC30_RS00555, BC30_RS20425, BC30_RS00550, BC30_RS20430, WP_000775540.1, BC30_RS0125075, BC30_RS20435, 1005455.3.913_29.peg, 1005455.3.914_33.peg, 1005455.3.920_21.peg, 1005455.3.921_20.peg